1496.5998.PATRIC.KEGGprot.bhi (csbl/cdifficile_diet_interactions): beta-Alanine metabolism
Organism: an organism or community that the file does not name
4 reactions and 4 genes.
The model file names no subsystems; reactions are grouped by the subsystem or pathway that their identifiers have in BiGG, VMH, KEGG or MetaCyc, so a group may be only a fragment of its pathway.
The model names genes by KEGG entries, such as psyt:DSAG12_01122. These are probably homologs, not this organism's own genes.

reaction | equation | compartment | EC | gene rule | PMID
Propanoyl-Coa:(Acceptor) 2,3-Oxidoreductase | Acrylyl-CoA + FADH2 → Propionyl-CoA + FAD | cytosol | 1.3.99.3 | psyt:DSAG12_01122 | -
3-aminopropanal:NAD+ oxidoreductase | 3-Aminopropanal + H2O + NAD ⇌ NADH + 2 H+ + beta-Alanine | cytosol | 1.2.1.-, 1.2.1.19, 1.2.1.3 | cdf:CD630_22060 | -
Pantoate:Beta-Alanine Ligase (Amp-Forming) | Pantoate + ATP + beta-Alanine → PAN + PPi + AMP + 2 H+ | cytosol | 6.3.2.1 | cdf:CD630_15120 | -
3-Aminopropanoate:2-oxoglutarate aminotransferase | 2-Oxoglutarate + beta-Alanine ⇌ L-Glutamate + 3-Oxopropanoate | cytosol | 2.6.1.19, 2.6.1.55 | cdf:CD630_21580 | -